One subsystem of blankName (saracardoso/Metabolic_Models), a genome-scale metabolic model of Homo sapiens: 120 reactions and 134 genes.

1. MAR00738, EC 2.3.1.50
   H+ + palmitoyl-CoA + serine => 3-dehydrosphinganine + CO2 + CoA  (cytosol)
   Genes: SPTLC1 and SPTLC2 and SPTLC3
   Evidence: PMID 17023427, 9363775, 17331073, 11242114, 10722674, 12704216, 1317856
   KEGG R01281; MetaNetX MNXR104347

2. MAR00741, EC 1.1.1.102
   3-dehydrosphinganine + H+ + NADPH => NADP+ + sphinganine  (cytosol)
   Genes: KDSR
   Evidence: PMID 15328338, 1317856
   Rhea 22642, 22640; KEGG R02978; MetaNetX MNXR94866

3. MAR00744, EC 2.7.1.91
   ATP + sphinganine => ADP + H+ + sphinganine-1-phosphate  (cytosol)
   Genes: SPHK2 or DBP or SPHK1
   Evidence: PMID 10947957, 10751414, 10802064, 11410609, 2061324
   KEGG R02976; MetaNetX MNXR104439

4. MAR00746, EC 3.1.3.4
   H2O + sphinganine-1-phosphate => Pi + sphinganine  (cytosol)
   Genes: PLPP1 or LPIN2 or LPIN3 or LPIN1 or PLPP2 or PLPP3
   Evidence: PMID 12411432, 12815058, 7575445
   KEGG R06520; MetaNetX MNXR104280

5. MAR00750, EC 2.3.1.24
   sphinganine + acyl-CoA pool => CoA + dihydroceramide pool + H+  (cytosol)
   Genes: CERS4 or CERS5 or CERS2 or CERS3 or CERS6 or CERS1
   Evidence: PMID 16793762, 16100120, 18165233, 1317856, 9655376 Closed in the default model.

6. MAR00753, EC 3.5.1.23
   dihydroceramide pool + H2O <=> sphinganine + fatty acid pool  (cytosol)
   Genes: ACER3 or ASAH1 or ACER1 or ACER2 or ASAH2
   Evidence: PMID 12133002, 4475632, 5810070
   KEGG R06518

7. MAR00754, EC 1.14.-.-
   dihydroceramide pool + H+ + NADPH + O2 => ceramide pool + 2 H2O + NADP+  (cytosol)
   Genes: DEGS1 or DEGS2
   Evidence: PMID 11937514, 9188692, 16137923, 9312549, 9677340, 8449895, 10880336, 10722759, 11937514, 8449895, 11937514, 10722759, 11937514, 8449895, 10880336, 10722759, 10880336
   MetaNetX MNXR103716

8. MAR00736, EC 2.7.8.27
   ceramide pool + PC-LD pool => 1,2-diacylglycerol-LD-PC pool + SM pool  (cytosol)
   Genes: SGMS2 or SGMS1
   Evidence: PMID 17449912, 14685263, 19233134, 4339164, 4817756, 17982138
   KEGG R08969; MetaNetX MNXR124952

9. MAR00795, EC 3.1.4.12
   H2O + SM pool => ceramide pool + H+ + phosphocholine  (cytosol)
   Genes: SMPD3 or SMPD2 or SMPD4 or SMPD1 or ENPP7
   Evidence: PMID 10823942, 12885774, 37279
   KEGG R02541; MetaNetX MNXR124176 Closed in the default model.

10. MAR00758, EC 2.3.1.24
   ceramide pool + CoA + H+ => sphingosine + acyl-CoA pool  (cytosol)
   Genes: CERS4 or CERS5 or CERS2 or CERS3 or CERS6 or CERS1
   Evidence: PMID 17713573, 1317856, 9655376
   KEGG R01496

11. MAR00773, EC 2.7.1.91
   ATP + sphingosine => ADP + H+ + sphingosine-1-phosphate  (cytosol)
   Genes: SPHK2 or DBP or SPHK1
   Evidence: PMID 10947957, 10751414, 10802064, 11410609, 2061324
   KEGG R01926; MetaNetX MNXR104485, MNXR107234

12. MAR00775, EC 3.1.3.4
   H2O + sphingosine-1-phosphate => Pi + sphingosine  (cytosol)
   Genes: PLPP1 or LPIN2 or LPIN3 or LPIN1 or PLPP2 or PLPP3
   Evidence: PMID 9705349
   KEGG R06521; MetaNetX MNXR124367 Closed in the default model.

13. MAR00779, EC 4.1.2.27
   sphingosine-1-phosphate => ethanolamine-phosphate + hexadecenal  (cytosol)
   Genes: SGPL1
   Evidence: PMID 18558101, 11018465, 2061324, 5432798
   KEGG R06516; MetaNetX MNXR104367, MNXR110314

14. MAR00748, EC 4.1.2.27
   ethanolamine-phosphate + hexadecanal => sphinganine-1-phosphate  (cytosol)
   Genes: SGPL1
   Evidence: PMID 8558101, 11018465, 2061324, 5432798
   KEGG R02464; MetaNetX MNXR104365

15. MAR00781, EC 1.3.1.27
   H+ + hexadecenal + NADPH => hexadecanal + NADP+  (cytosol)
   KEGG R02463; MetaNetX MNXR105474, MNXR107525

16. MAR00760, EC 2.7.1.138
   ATP + ceramide pool => ADP + ceramide-1P pool + H+  (cytosol)
   Genes: CERK
   Evidence: PMID 11956206
   KEGG R01495; MetaNetX MNXR124175

17. MAR00767, EC 3.1.3.4
   ceramide-1P pool + H2O => ceramide pool + Pi  (cytosol)
   Genes: PLPP1 or LPIN2 or PLPPR2 or PLPPR4 or PLPPR3 or LPIN3 or LPIN1 or PLPP2 or PLPP5 or PLPP3 or PLPP4
   Evidence: PMID 8403799
   KEGG R06522

18. MAR00761, EC 2.4.1.80
   ceramide pool + UDP-glucose => glucosylceramide pool + H+ + UDP  (cytosol)
   Genes: UGCG
   Evidence: PMID 10856719
   KEGG R01497

19. MAR00762, EC 3.2.1.45
   glucosylceramide pool + H2O => ceramide pool + glucose  (cytosol)
   Genes: GBA2 or GBA1 or GBA3
   Evidence: PMID 12133002, 4475632, 5810070
   KEGG R01498; MetaNetX MNXR124211

20. MAR08245
   H2O + SM pool => sphingosylphosphorylcholine + fatty acid pool  (cytosol)
   MetaNetX MNXR104486 Closed in the default model.

21. MAR08246, EC 3.1.4.12
   H2O + sphingosylphosphorylcholine => H+ + phosphocholine + sphingosine  (cytosol)
   Genes: SMPD3 or SMPD2 or SMPD4 or SMPD1 or ENPP7
   MetaNetX MNXR104451 Closed in the default model.

22. MAR08219
   dihydroceramide pool + NADP+ => ceramide pool + H+ + NADPH  (cytosol)
   Genes: DEGS1 or DEGS2
   MetaNetX MNXR97396

23. MAR08220
   dihydroceramide pool + FAD => ceramide pool + FADH2  (cytosol)
   Genes: DEGS1 or DEGS2
   MetaNetX MNXR97397

24. RE2675C
   dihydroceramide pool + H+ + NADH + O2 => ceramide pool + 2 H2O + NAD+  (cytosol)
   Evidence: PMID 10722759, 10880336, 11937514, 8449895
   MetaNetX MNXR103716 Closed in the default model.

25. MAR00763, EC 2.7.8.3
   CDP-choline + ceramide pool <=> CMP + H+ + SM pool  (endoplasmic reticulum)
   Evidence: PMID 10856719, 13610834

26. MAR00783, EC 3.1.3.4
   H2O + sphingosine-1-phosphate => Pi + sphingosine  (extracellular)
   Genes: PLPP1 or PLPP2 or PLPP3
   Evidence: PMID 9705349
   KEGG R06521; MetaNetX MNXR124944 Closed in the default model.

27. MAR08147, EC 2.4.1.-
   glucosylceramide pool + UDP-galactose => H+ + LacCer pool + UDP  (Golgi apparatus)
   Genes: B3GNT3
   KEGG R03354; MetaNetX MNXR96197

28. MAR08148, EC 2.4.1.228
   LacCer pool + UDP-galactose => globotriaosylceramide + H+ + UDP  (Golgi apparatus)
   Genes: A4GALT
   KEGG R05960; MetaNetX MNXR95128

29. MAR08149, EC 2.4.1.79
   globotriaosylceramide + UDP-N-acetyl-D-galactosamine => globoside + H+ + UDP  (Golgi apparatus)
   Genes: B3GALNT1
   KEGG R05962; MetaNetX MNXR96155

30. MAR08150, EC 2.4.1.-
   globoside + UDP-galactose => galactosylgloboside + H+ + UDP  (Golgi apparatus)
   Genes: B3GALT5
   Rhea 41997, 41996; MetaNetX MNXR96165

31. MAR08151, EC 2.4.1.-
   galactosylgloboside + UDP-N-acetylglucosamine => glcnac-gal-globoside + H+ + UDP  (Golgi apparatus)
   Genes: B3GNT3
   MetaNetX MNXR96188

32. MAR08152, EC 2.4.1.-
   glcnac-gal-globoside + UDP-galactose => gal-glcnac-gal-globoside + H+ + UDP  (Golgi apparatus)
   Genes: B3GNT3
   MetaNetX MNXR96190

33. MAR08155, EC 2.4.99.4
   CMP-N-acetylneuraminate + galactosylgloboside => CMP + H+ + sialyl-galactosylgloboside  (Golgi apparatus)
   Genes: ST3GAL1 or ST3GAL4 or ST3GAL2
   MetaNetX MNXR104389

34. MAR08156, EC 2.4.99.-
   CMP-N-acetylneuraminate + sialyl-galactosylgloboside => CMP + H+ + sialyl(1,3)-sialyl(2,6)-galactosylgloboside  (Golgi apparatus)
   Genes: ST6GALNAC2
   MetaNetX MNXR104555 Closed in the default model.

35. MAR08159, EC 2.4.99.-
   CMP-N-acetylneuraminate + sialyl-galactosylgloboside => CMP + H+ + sialyl(2,3)-sialyl(2,6)-galactosylgloboside  (Golgi apparatus)
   Genes: ST6GALNAC2
   MetaNetX MNXR104557 Closed in the default model.

36. MAR08162, EC 2.4.99.8
   CMP-N-acetylneuraminate + sialyl-galactosylgloboside => CMP + disialylgalactosylgloboside + H+  (Golgi apparatus)
   Genes: ST8SIA1
   MetaNetX MNXR104576

37. MAR08221, EC 2.4.1.69
   galactosylgloboside + GDP-L-fucose => fucosyl-galactosylgloboside + GDP + H+  (Golgi apparatus)
   Genes: FUT1 or FUT2
   MetaNetX MNXR99723 Closed in the default model.

38. MAR08194, EC 2.4.1.-
   globoside + N-acetylgalactosamine => beta-GalNAc-globoside + H2O  (Golgi apparatus)
   Genes: B3GNT3
   MetaNetX MNXR96192

39. MAR08198, EC 2.4.1.88
   globoside + UDP-N-acetyl-D-galactosamine => alpha-GalNAc-globoside + H+ + UDP  (Golgi apparatus)
   Genes: GBGT1
   MetaNetX MNXR100058

40. MAR08249, EC 2.4.1.-
   globotriaosylceramide + UDP-galactose => galthcrm heparan sulfate + H+ + UDP  (Golgi apparatus)
   Genes: B3GNT3
   MetaNetX MNXR96185

41. MAR08250, EC 2.4.1.-
   galthcrm heparan sulfate + UDP-galactose => galgalthcrm heparan sulfate + H+ + UDP  (Golgi apparatus)
   Genes: B3GNT3
   MetaNetX MNXR96186

42. MAR08251, EC 2.4.1.-
   galgalthcrm heparan sulfate + UDP-galactose => galgalgalthcrm heparan sulfate + H+ + UDP  (Golgi apparatus)
   Genes: B3GNT3
   MetaNetX MNXR96187

43. MAR08165, EC 2.4.1.92
   LacCer pool + UDP-N-acetyl-D-galactosamine => GA2 + H+ + UDP  (Golgi apparatus)
   Genes: B4GALNT1
   KEGG R05938; MetaNetX MNXR99980 Closed in the default model.

44. MAR08166, EC 2.4.1.62
   GA2 + UDP-galactose => GA1 + H+ + UDP  (Golgi apparatus)
   Genes: B3GALT4
   KEGG R05956; MetaNetX MNXR96157

45. MAR08167, EC 2.4.99.4
   CMP-N-acetylneuraminate + GA1 => CMP + GM1b + H+  (Golgi apparatus)
   Genes: ST3GAL1 or ST3GAL4 or ST3GAL2
   KEGG R05957; MetaNetX MNXR104543

46. MAR08168, EC 2.4.99.-, 2.4.99.7
   CMP-N-acetylneuraminate + GM1b => CMP + GD1alpha + H+  (Golgi apparatus)
   Genes: ST6GALNAC5 or ST6GALNAC4 or ST6GALNAC6 or ST6GALNAC3
   MetaNetX MNXR104571 Closed in the default model.

47. MAR08169, EC 2.4.99.-
   CMP-N-acetylneuraminate + GD1alpha => CMP + GT1aalpha + H+  (Golgi apparatus)
   Genes: ST6GALNAC2
   MetaNetX MNXR104563 Closed in the default model.

48. MAR08170, EC 2.4.99.-
   CMP-N-acetylneuraminate + GT1aalpha => CMP + GQ1balpha + H+  (Golgi apparatus)
   Genes: ST6GALNAC2
   MetaNetX MNXR104565

49. MAR08171, EC 2.4.99.-
   CMP-N-acetylneuraminate + GM1b => CMP + GD1c + H+  (Golgi apparatus)
   Genes: ST8SIA5
   Evidence: PMID 9199191
   KEGG R05958; MetaNetX MNXR104586

50. MAR08172, EC 2.4.99.-
   CMP-N-acetylneuraminate + GA2 => CMP + GM2alpha + H+  (Golgi apparatus)
   Genes: ST6GALNAC2
   MetaNetX MNXR104559

51. MAR08173, EC 2.4.1.-
   GM2alpha + UDP-galactose => GM1alpha + H+ + UDP  (Golgi apparatus)
   Genes: B3GNT3
   MetaNetX MNXR96193

52. MAR08174, EC 2.4.99.-
   CMP-N-acetylneuraminate + GM1alpha => CMP + GD1beta + H+  (Golgi apparatus)
   Genes: ST6GALNAC2
   MetaNetX MNXR104561

53. MAR08184, EC 2.4.99.9
   CMP-N-acetylneuraminate + LacCer pool => CMP + GM3 + H+  (Golgi apparatus)
   Genes: ST3GAL5
   KEGG R05937; MetaNetX MNXR104391

54. MAR08179
   CMP-N-acetylneuraminate + GM3 => CMP + GD3 + H+  (Golgi apparatus)
   Genes: ST8SIA1
   KEGG R05940; MetaNetX MNXR104578

55. MAR08180, EC 2.4.99.-
   CMP-N-acetylneuraminate + GD3 => CMP + GT3 + H+  (Golgi apparatus)
   Genes: ST8SIA5
   Evidence: PMID 9199191
   KEGG R05947; MetaNetX MNXR104580

56. MAR08192, EC 2.4.1.92
   GT3 + UDP-N-acetyl-D-galactosamine => GT2 + H+ + UDP  (Golgi apparatus)
   Genes: B4GALNT1
   KEGG R05952; MetaNetX MNXR99995

57. MAR08187, EC 2.4.1.62
   GT2 + UDP-galactose => GT1c + H+ + UDP  (Golgi apparatus)
   Genes: B3GALT4
   KEGG R05953; MetaNetX MNXR96163

58. MAR08176, EC 2.4.99.-
   CMP-N-acetylneuraminate + GT1c => CMP + GQ1c + H+  (Golgi apparatus)
   Genes: ST6GALNAC2
   KEGG R05954; MetaNetX MNXR104567

59. MAR08177, EC 2.4.99.-
   CMP-N-acetylneuraminate + GQ1c => CMP + GP1c + H+  (Golgi apparatus)
   Genes: ST8SIA5
   Evidence: PMID 1606358
   MetaNetX MNXR104569 Closed in the default model.

60. MAR08183, EC 2.4.99.-
   CMP-N-acetylneuraminate + GQ1c => CMP + GP1calpha + H+  (Golgi apparatus)
   Genes: ST8SIA5
   MetaNetX MNXR104588

61. MAR08228
   acetyl-CoA + GT3 => 9-O-acetylated-GT3 + CoA  (Golgi apparatus)
   Genes: SLC33A1
   MetaNetX MNXR99623 Closed in the default model.

62. MAR08191, EC 2.4.1.92
   GD3 + UDP-N-acetyl-D-galactosamine => GD2 + H+ + UDP  (Golgi apparatus)
   Genes: B4GALNT1
   KEGG R05946; MetaNetX MNXR99985

63. MAR08186, EC 2.4.1.62
   GD2 + UDP-galactose => GD1b + H+ + UDP  (Golgi apparatus)
   Genes: B3GALT4
   KEGG R05948; MetaNetX MNXR96161

64. MAR08189, EC 2.4.99.4
   CMP-N-acetylneuraminate + GD1b => CMP + GT1b + H+  (Golgi apparatus)
   Genes: ST3GAL1 or ST3GAL4 or ST3GAL2
   KEGG R05949; MetaNetX MNXR104547

65. MAR08178, EC 2.4.99.-
   CMP-N-acetylneuraminate + GT1b => CMP + GQ1balpha + H+  (Golgi apparatus)
   Genes: ST6GALNAC6
   KEGG R05951; MetaNetX MNXR104574

66. MAR08181, EC 2.4.99.-
   CMP-N-acetylneuraminate + GT1b => CMP + GQ1b + H+  (Golgi apparatus)
   Genes: ST8SIA5
   Evidence: PMID 9199191
   KEGG R05950; MetaNetX MNXR104582 Closed in the default model.

67. MAR08226
   acetyl-CoA + GD3 => 9-O-acetylated-GD3 + CoA  (Golgi apparatus)
   Genes: SLC33A1
   MetaNetX MNXR100038 Closed in the default model.

68. MAR08190, EC 2.4.1.92
   GM3 + UDP-N-acetyl-D-galactosamine => GM2 + H+ + UDP  (Golgi apparatus)
   Genes: B4GALNT1
   KEGG R05939; MetaNetX MNXR99982 Closed in the default model.

69. MAR08185, EC 2.4.1.62
   GM2 + UDP-galactose => GM1 + H+ + UDP  (Golgi apparatus)
   Genes: B3GALT4
   KEGG R05941; MetaNetX MNXR96159

70. MAR08188, EC 2.4.99.4
   CMP-N-acetylneuraminate + GM1 => CMP + GD1a + H+  (Golgi apparatus)
   Genes: ST3GAL1 or ST3GAL4 or ST3GAL2
   KEGG R05942; MetaNetX MNXR104545

71. MAR08175, EC 2.4.99.-
   CMP-N-acetylneuraminate + GD1a => CMP + GT1aalpha + H+  (Golgi apparatus)
   Genes: ST6GALNAC6
   KEGG R05945; MetaNetX MNXR104573

72. MAR08182, EC 2.4.99.-
   CMP-N-acetylneuraminate + GD1a => CMP + GT1a + H+  (Golgi apparatus)
   Genes: ST8SIA5
   Evidence: PMID 9199191
   KEGG R05943; MetaNetX MNXR104584 Closed in the default model.

73. MAR08197
   beta-GalNAc-globoside + H+ + UDP => globoside + UDP-N-acetyl-D-galactosamine  (lysosome)
   MetaNetX MNXR101901

74. MAR08201, EC 3.2.1.49
   alpha-GalNAc-globoside + H+ + UDP => globoside + UDP-N-acetyl-D-galactosamine  (lysosome)
   Genes: NAGA
   MetaNetX MNXR100055

75. MAR00786, EC 3.2.1.23
   H2O + LacCer pool => galactose + glucosylceramide pool  (lysosome)
   Genes: LCT and GLB1L and GLB1 and TMPPE
   KEGG R03355; MetaNetX MNXR124161

76. MAR08206, EC 2.8.2.11
   D-galactosyl-N-acylsphingosine + PAPS => H+ + PAP + sulfatide galactocerebroside  (Golgi apparatus)
   Genes: GAL3ST1
   MetaNetX MNXR99929

77. MAR08209
   H2O + sulfatide galactocerebroside => D-galactosyl-N-acylsphingosine + H+ + sulfate  (lysosome)
   Genes: ARSA
   MetaNetX MNXR95959

78. MAR08210, EC 3.2.1.46
   D-galactosyl-N-acylsphingosine + H2O => ceramide pool + galactose  (lysosome)
   Genes: GALC
   KEGG R03617; MetaNetX MNXR99966

79. MAR08211
   ceramide pool + H2O => sphingosine + fatty acid pool  (lysosome)
   Genes: ASAH1
   KEGG R01494; MetaNetX MNXR96040

80. MAR08212, EC 2.8.2.11
   digalactosylceramide + PAPS => digalactosylceramidesulfate + H+ + PAP  (Golgi apparatus)
   Genes: GAL3ST1
   KEGG R05105; MetaNetX MNXR99929 Closed in the default model.

81. MAR08217, EC 3.2.1.22
   digalactosylceramide + H2O => D-galactosyl-N-acylsphingosine + galactose  (lysosome)
   Genes: GLA
   KEGG R04019; MetaNetX MNXR100150

82. MAR08224
   acetyl-CoA + GD3 => 9-O-acetylated-GD3 + CoA  (cytosol)
   Genes: SLC33A1
   MetaNetX MNXR100038 Closed in the default model.

83. MAR08227
   acetyl-CoA + GT3 => 9-O-acetylated-GT3 + CoA  (cytosol)
   Genes: SLC33A1
   MetaNetX MNXR100040 Closed in the default model.

84. MAR08233, EC 3.1.3.-
   H2O + sphinganine-1-phosphate => Pi + sphinganine  (endoplasmic reticulum)
   Genes: SGPP1
   KEGG R06520; MetaNetX MNXR104280

85. MAR08235, EC 3.1.3.-
   H2O + sphingosine-1-phosphate => Pi + sphingosine  (endoplasmic reticulum)
   Genes: SGPP1
   KEGG R06521; MetaNetX MNXR104282

86. MAR08238, EC 4.1.2.27
   H2O + sphingosine-1-phosphate => ethanolamine-phosphate + H+ + palmitate  (endoplasmic reticulum)
   Genes: SGPL1
   MetaNetX MNXR104366

87. MAR08248, EC 2.4.1.80
   ceramide pool + UDP-glucose => glucosylceramide pool + H+ + UDP  (endoplasmic reticulum)
   Genes: UGCG
   KEGG R01497; MetaNetX MNXR105082

88. MAR00765, EC 2.4.1.-
   glucosylceramide pool + UDP-galactose => H+ + LacCer pool + UDP  (endoplasmic reticulum)
   Genes: GLT8D1 or B4GALT7 or PIGV or PIGB or POMGNT1 or B4GALT1 or UGGT2 or GALNTL5 or GALNT7 or B4GALT2 or A4GNT or B4GALT6 or PIGZ or GLT8D2 or B4GALT4 or GCNT7 or STT3A or UGGT1 or B4GALNT3 or PIGM or OGT or GBGT1 or B3GNT7 or B4GALT5 or B4GALT3 or B3GALT2 or B3GALNT2 or POGLUT1 or STT3B or B4GALNT2 or MGAT5B or B3GNT2 or B3GALT1 or FUT9 or POFUT3 or QTGAL or B3GNT4 or B3GNT5 or B3GNT8 or B3GNT3 or FUT7 or B4GALNT4 or B3GALT5 or B3GLCT or ALG1L1P or FUT4 or POFUT4 or B3GNT6 or GLT6D1 or MGAT4D or B3GNT9 or ALG1L2
   Evidence: PMID 10856719
   KEGG R03354

89. Beta-1, 4 N-Acetylgalactosaminyltransferase, EC 2.4.1.92
   UDP-N-acetyl-D-galactosamine + Galactosyl Glucosyl Ceramide => GA2 + H+ + UDP  (Golgi apparatus)
   Genes: B4GALNT1
   Evidence: PMID 1601877, 8702839
   MetaNetX MNXR99976

90. Beta-Galactosidase, Lysosomal
   H2O + Ganglioside Gm1 => galactose + GM2  (lysosome)
   Genes: CTSA or GALNS or GLB1 or GM2A or PSAP or NEU1

91. Hexosaminidase A, Lysosomal
   GM2 + H2O => GM3 + N-acetylgalactosamine  (lysosome)
   Genes: HEXB and GM2A and HEXA

92. Sialidase, Lysosomal (Neu1)
   GM3 + H2O => N-acetylneuraminate + Galactosyl Glucosyl Ceramide  (lysosome)
   Genes: CTSA and GALNS and GLB1 and NEU1

93. Beta-Galactosidase, Lysosomal
   H2O + GA1 => galactose + GA2  (lysosome)
   Genes: CTSA or GALNS or GLB1 or GM2A or PSAP or NEU1

94. Hexosaminidase A;Lysosomal Or Hexosaminidase B;Lysosomal
   H2O + GA2 => N-acetylgalactosamine + Galactosyl Glucosyl Ceramide  (lysosome)
   Genes: (HEXB and GM2A and HEXA) or (HEXB and GM2A)

95. Beta-Galactosidase, Lysosomal
   H2O + GD1b => galactose + GD2  (lysosome)
   Genes: GLB1

96. Hexosaminidase A, Lysosomal
   H2O + GD2 => N-acetylgalactosamine + GD3  (lysosome)
   Genes: HEXB and HEXA

97. Alpha-Galactosidase, Lysosomal
   globotriaosylceramide + H2O => galactose + Galactosyl Glucosyl Ceramide  (lysosome)
   Genes: GLA and PSAP

98. Sialidase, Cytosol (Neu2)
   GD1a + H2O => N-acetylneuraminate + Ganglioside Gm1  (cytosol)
   Genes: NEU2 Closed in the default model.

99. Sialidase, Cytosol (Neu2)
   H2O + Ganglioside Gm1 => GA1 + N-acetylneuraminate  (cytosol)
   Genes: NEU2

100. Sialidase, Cytosol (Neu2)
   GD1b + H2O => N-acetylneuraminate + Ganglioside Gm1  (cytosol)
   Genes: NEU2

101. Sialidase, Plasma Membrane (Neu3)
   GD1c + H2O => N-acetylneuraminate + GM1b  (extracellular) Closed in the default model.

102. Sialidase, Plasma Membrane (Neu3)
   H2O + GM1b => N-acetylneuraminate + GA1  (extracellular)
   Genes: NEU3 Closed in the default model.

103. Sialidase, Plasma Membrane (Neu3)
   H2O + GD1a => N-acetylneuraminate + Ganglioside Gm1  (extracellular)
   Genes: NEU3 Closed in the default model.

104. Sialidase, Plasma Membrane (Neu3)
   GQ1b + H2O => N-acetylneuraminate + GT1b  (extracellular)
   Genes: NEU3 Closed in the default model.

105. Sialidase, Plasma Membrane (Neu3)
   H2O + GT1b => N-acetylneuraminate + GD1b  (extracellular)
   Genes: NEU3 Closed in the default model.

106. Sialidase, Plasma Membrane (Neu3)
   H2O + GD1b => N-acetylneuraminate + Ganglioside Gm1  (extracellular)
   Genes: NEU3 Closed in the default model.

107. Sialidase, Plasma Membrane (Neu3)
   H2O + GD2 => GM2 + N-acetylneuraminate  (extracellular)
   Genes: NEU3 Closed in the default model.

108. Hexosaminidase A, Plasma Membrane
   H2O + GM2 => N-acetylgalactosamine + GM3  (extracellular)
   Genes: HEXB and GM2A and HEXA

109. Sialidase, Plasma Membrane (Neu3)
   H2O + GM3 => N-acetylneuraminate + Galactosyl Glucosyl Ceramide  (extracellular)
   Genes: NEU3 Closed in the default model.

110. Beta-Galactosidase, Plasma Membrane
   H2O + Galactosyl Glucosyl Ceramide => galactose + glucosylceramide pool  (extracellular)
   Genes: GLB1

111. MAR00766, EC 3.2.1.23
   galactose + glucosylceramide pool => H2O + LacCer pool  (extracellular)
   Genes: LCT or GLB1L or GLB1
   Evidence: PMID 12133002, 4475632, 5810070 Closed in the default model.

112. Beta-Glucosidase, Plasma Membrane (Gba2)
   glucosylceramide pool + H2O => glucose + ceramide pool  (extracellular)
   Genes: GBA2

113. Ceramide Diffusion
   ceramide pool [extracellular] => ceramide pool [cytosol] Closed in the default model.

114. Sphingomyelin Synthase 2
   PC-LD pool + ceramide pool => SM pool + 1,2-diacylglycerol-LD-PC pool  (extracellular)
   Genes: SGMS2

115. Alpha-N-Acetylneuraminate Alpha-2, 8-Sialyltransferase
   GM3 + CMP-N-acetylneuraminate => CMP + H+ + GD3  (extracellular)
   Genes: ST8SIA4

116. Sialidase, Plasma Membrane (Neu3)
   H2O + GD3 => N-acetylneuraminate + GM3  (extracellular)
   Genes: NEU3 Closed in the default model.

117. MAR00735, EC 2.7.8.27
   ceramide pool + PC-LD pool => SM pool + 1,2-diacylglycerol-LD-PC pool  (Golgi apparatus)
   Genes: SGMS2 or SGMS1
   Evidence: PMID 17449912, 14976195, 14685263, 4339164, 4817756
   KEGG R08969; MetaNetX MNXR124952

118. MAR08242, EC 3.1.4.12
   H2O + SM pool => ceramide pool + H+ + phosphocholine  (Golgi apparatus)
   Genes: SMPD3
   KEGG R02541; MetaNetX MNXR104449 Closed in the default model.

119. Sphingomyelin Synthase
   ceramide pool + PC-LD pool => SM pool + 1,2-diacylglycerol-LD-PC pool  (nucleus) Closed in the default model.

120. Neutral Sphingomyelinase
   H2O + SM pool => H+ + ceramide pool + phosphocholine  (nucleus)
   Genes: SMPD3 Closed in the default model.

Genes: SGMS2, SGMS1, SPTLC1, SPTLC2, SPTLC3, KDSR, SPHK2, DBP, SPHK1, PLPP1, LPIN2, LPIN3, LPIN1, PLPP2, PLPP3, SGPL1, CERS4, CERS5, CERS2, CERS3, CERS6, CERS1, ACER3, ASAH1, ACER1, ACER2, ASAH2, DEGS1, DEGS2, CERK, UGCG, GBA2, GBA1, GBA3, GLT8D1, B4GALT7, PIGV, PIGB, POMGNT1, B4GALT1, UGGT2, GALNTL5, GALNT7, B4GALT2, A4GNT, B4GALT6, PIGZ, GLT8D2, B4GALT4, GCNT7, STT3A, UGGT1, B4GALNT3, PIGM, OGT, GBGT1, B3GNT7, B4GALT5, B4GALT3, B3GALT2, B3GALNT2, POGLUT1, STT3B, B4GALNT2, MGAT5B, B3GNT2, B3GALT1, FUT9, POFUT3, QTGAL, B3GNT4, B3GNT5, B3GNT8, B3GNT3, FUT7, B4GALNT4, B3GALT5, B3GLCT, ALG1L1P, FUT4, POFUT4, B3GNT6, GLT6D1, MGAT4D, B3GNT9, ALG1L2, LCT, GLB1L, GLB1, PLPPR2, PLPPR4, PLPPR3, PLPP5, PLPP4, SMPD3, SMPD2, SMPD4, SMPD1, ENPP7, A4GALT, B3GALNT1, ST3GAL1, ST3GAL4, ST3GAL2, ST6GALNAC2, ST8SIA1, B4GALNT1, B3GALT4, ST6GALNAC5, ST6GALNAC4, ST6GALNAC6, ST6GALNAC3, ST8SIA5, ST3GAL5, NAGA, TMPPE, GAL3ST1, ARSA, GALC, GLA, FUT1, FUT2, SLC33A1, SGPP1, CTSA, GALNS, GM2A, PSAP, NEU1, HEXB, HEXA, NEU2, NEU3, ST8SIA4

Subsystem: Sphingolipid metabolism